Cardiolipin Biosynthesis CL(12:0/22:0/22:0/i-22:0) (SMP0265991)

Organism: Mus musculus
Category: Metabolite Pathway / Metabolic

Description
Cardiolipin (CL) is an important component of the inner mitochondrial membrane where it constitutes about 20% of the total lipid composition. It is essential for the optimal function of numerous enzymes that are involved in mitochondrial energy metabolism (Wikipedia). Cardiolipin biosynthesis occurs mainly in the mitochondria, but there also exists an alternative synthesis route for CDP-diacylglycerol that takes place in the endoplasmic reticulum. This second route may supplement this pathway. All membrane-localized enzymes are coloured dark green in the image. First, dihydroxyacetone phosphate (or glycerone phosphate) from glycolysis is used by the cytosolic enzyme glycerol-3-phosphate dehydrogenase [NAD(+)] to synthesize sn-glycerol 3-phosphate. Second, the mitochondrial outer membrane enzyme glycerol-3-phosphate acyltransferase esterifies an acyl-group to the sn-1 position of sn-glycerol 3-phosphate to form 1-acyl-sn-glycerol 3-phosphate (lysophosphatidic acid or LPA). Third, the enzyme 1-acyl-sn-glycerol-3-phosphate acyltransferase converts LPA into phosphatidic acid (PA or 1,2-diacyl-sn-glycerol 3-phosphate) by esterifying an acyl-group to the sn-2 position of the glycerol backbone. PA is then transferred to the inner mitochondrial membrane to continue cardiolipin synthesis. Fourth, magnesium-dependent phosphatidate cytidylyltransferase catalyzes the conversion of PA into CDP-diacylglycerol. Fifth, CDP-diacylglycerol--glycerol-3-phosphate 3-phosphatidyltransferase synthesizes phosphatidylglycerophosphate (PGP). Sixth, phosphatidylglycerophosphatase and protein-tyrosine phosphatase dephosphorylates PGP to form phosphatidylglycerol (PG). Last, cardiolipin synthase catalyzes the synthesis of cardiolipin by transferring a phosphatidyl group from a second CDP-diacylglycerol to PG. It requires a divalent metal cation cofactor.

References
PMID 3027100, PMID 3755721, PMID 3015943, PMID 1721057, PMID 16682971, PMID 16141072